Pathway: Metabolic pathways - Cenarchaeum symbiosum (part 1 of 4)
KEGG pathway csy01100
Organism: Cenarchaeum symbiosum (Prokaryotes > Archaea > Nitrososphaerota > Cenarchaeum)
Derived from the reference map by orthology, which does not show that the pathway is active here.
Class: Pathway map

Valine/isoleucine biosynthesis, pyruvate => valine / 2-oxobutanoate => isoleucine (module M00019, complete in this genome):
Step 1: Pyruvate <=> (S)-2-Acetolactate. (S)-2-Acetolactate + CO2 <=> 2 Pyruvate (R00226, EC 2.2.1.6). Catalysed by acetolactate synthase I/II/III large subunit: CENSYa_0615; acetolactate synthase I/III small subunit: CENSYa_0614.
Step 2: (S)-2-Acetolactate <=> 3-Hydroxy-3-methyl-2-oxobutanoic acid (R05071, EC 1.1.1.86). Catalysed by ketol-acid reductoisomerase: CENSYa_1385.
Step 3: 3-Hydroxy-3-methyl-2-oxobutanoic acid => (R)-2,3-Dihydroxy-3-methylbutanoate. (R)-2,3-Dihydroxy-3-methylbutanoate + NADP+ <=> 3-Hydroxy-3-methyl-2-oxobutanoic acid + NADPH + H+ (R04440, EC 1.1.1.86). Catalysed by ketol-acid reductoisomerase: CENSYa_1385.
Alternative to steps 2-3: (S)-2-Acetolactate => (R)-2,3-Dihydroxy-3-methylbutanoate. (R)-2,3-Dihydroxy-3-methylbutanoate + NADP+ <=> (S)-2-Acetolactate + NADPH + H+ (R04439, EC 1.1.1.86). Catalysed by ketol-acid reductoisomerase: CENSYa_1385.
Step 4: (R)-2,3-Dihydroxy-3-methylbutanoate <=> 3-Methyl-2-oxobutanoic acid. (R)-2,3-Dihydroxy-3-methylbutanoate <=> 3-Methyl-2-oxobutanoic acid + H2O (R04441, EC 4.2.1.9). Catalysed by dihydroxy-acid dehydratase: CENSYa_1285.
Step 5: 3-Methyl-2-oxobutanoic acid <=> L-Valine. L-Valine + 2-Oxoglutarate <=> 3-Methyl-2-oxobutanoic acid + L-Glutamate (R01214, EC 2.6.1.42). Catalysed by branched-chain amino acid aminotransferase: CENSYa_1375, CENSYa_1717.
Step 6: New starting compound: 2-Oxobutanoate <=> (S)-2-Aceto-2-hydroxybutanoate. Pyruvate + 2-Oxobutanoate <=> (S)-2-Aceto-2-hydroxybutanoate + CO2 (R08648, EC 2.2.1.6). Catalysed by acetolactate synthase I/II/III large subunit: CENSYa_0615; acetolactate synthase I/III small subunit: CENSYa_0614.
Step 7: (S)-2-Aceto-2-hydroxybutanoate <=> (R)-3-Hydroxy-3-methyl-2-oxopentanoate (R05069, EC 1.1.1.86). Catalysed by ketol-acid reductoisomerase: CENSYa_1385.
Step 8: (R)-3-Hydroxy-3-methyl-2-oxopentanoate => (R)-2,3-Dihydroxy-3-methylpentanoate. (R)-2,3-Dihydroxy-3-methylpentanoate + NADP+ <=> (R)-3-Hydroxy-3-methyl-2-oxopentanoate + NADPH + H+ (R05068, EC 1.1.1.86). Catalysed by ketol-acid reductoisomerase: CENSYa_1385.
Step 9: (R)-2,3-Dihydroxy-3-methylpentanoate <=> (S)-3-Methyl-2-oxopentanoic acid. (R)-2,3-Dihydroxy-3-methylpentanoate <=> (S)-3-Methyl-2-oxopentanoic acid + H2O (R05070, EC 4.2.1.9). Catalysed by dihydroxy-acid dehydratase: CENSYa_1285.
Step 10: (S)-3-Methyl-2-oxopentanoic acid <=> L-Isoleucine. L-Isoleucine + 2-Oxoglutarate <=> (S)-3-Methyl-2-oxopentanoic acid + L-Glutamate (R02199, EC 2.6.1.42). Catalysed by branched-chain amino acid aminotransferase: CENSYa_1375, CENSYa_1717.

Gluconeogenesis, oxaloacetate => fructose-6P (module M00003, complete in this genome):
Step 1: Oxaloacetate <=> Phosphoenolpyruvate. ATP + Oxaloacetate <=> ADP + Phosphoenolpyruvate + CO2 (R00341, EC 4.1.1.49). Catalysed by phosphoenolpyruvate carboxykinase (ATP): CENSYa_0337.
Step 2: Phosphoenolpyruvate <=> 2-Phospho-D-glycerate. 2-Phospho-D-glycerate <=> Phosphoenolpyruvate + H2O (R00658, EC 4.2.1.11). Catalysed by enolase 1/2/3: CENSYa_1611.
Step 3: 2-Phospho-D-glycerate <=> 3-Phospho-D-glycerate (R01518, EC 5.4.2.11, 5.4.2.12). Catalysed by 2,3-bisphosphoglycerate-dependent phosphoglycerate mutase: CENSYa_1978; 2,3-bisphosphoglycerate-independent phosphoglycerate mutase: CENSYa_0431.
Step 4: 3-Phospho-D-glycerate <=> 3-Phospho-D-glyceroyl phosphate. ATP + 3-Phospho-D-glycerate <=> ADP + 3-Phospho-D-glyceroyl phosphate (R01512, EC 2.7.2.3). Catalysed by phosphoglycerate kinase: CENSYa_1347.
Step 5: 3-Phospho-D-glyceroyl phosphate <=> D-Glyceraldehyde 3-phosphate. D-Glyceraldehyde 3-phosphate + Orthophosphate + NAD+ <=> 3-Phospho-D-glyceroyl phosphate + NADH + H+ (R01061, EC 1.2.1.59). Catalysed by glyceraldehyde-3-phosphate dehydrogenase (NAD(P)+) (phosphorylating): CENSYa_0972. Alternatively: D-Glyceraldehyde 3-phosphate + Orthophosphate + NADP+ <=> 3-Phospho-D-glyceroyl phosphate + NADPH + H+ (R01063, EC 1.2.1.59). Catalysed by glyceraldehyde-3-phosphate dehydrogenase (NAD(P)+) (phosphorylating): CENSYa_0972.
Step 6: D-Glyceraldehyde 3-phosphate <=> Glycerone phosphate (R01015, EC 5.3.1.1). Catalysed by triosephosphate isomerase (TIM): CENSYa_1177.
Step 7: Glycerone phosphate + D-Glyceraldehyde 3-phosphate <=> D-Fructose 1,6-bisphosphate. D-Fructose 1,6-bisphosphate <=> Glycerone phosphate + D-Glyceraldehyde 3-phosphate (R01068, EC 4.1.2.13). Catalysed by fructose 1,6-bisphosphate aldolase/phosphatase: CENSYa_0564; fructose-bisphosphate aldolase / 2-amino-3,7-dideoxy-D-threo-hept-6-ulosonate synthase: CENSYa_0200.
Step 8: D-Fructose 1,6-bisphosphate <=> D-Fructose 6-phosphate. D-Fructose 1,6-bisphosphate + H2O <=> D-Fructose 6-phosphate + Orthophosphate (R00762, EC 3.1.3.11). Catalysed by fructose 1,6-bisphosphate aldolase/phosphatase: CENSYa_0564.

Threonine biosynthesis, aspartate => homoserine => threonine (module M00018, complete in this genome):
Step 1: L-Aspartate <=> 4-Phospho-L-aspartate. ATP + L-Aspartate <=> ADP + 4-Phospho-L-aspartate (R00480, EC 2.7.2.4). Catalysed by aspartate kinase: CENSYa_1371, CENSYa_1423.
Step 2: 4-Phospho-L-aspartate <=> L-Aspartate 4-semialdehyde. L-Aspartate 4-semialdehyde + Orthophosphate + NADP+ <=> 4-Phospho-L-aspartate + NADPH + H+ (R02291, EC 1.2.1.11). Catalysed by aspartate-semialdehyde dehydrogenase: CENSYa_1993.
Step 3: L-Aspartate 4-semialdehyde <=> L-Homoserine. L-Homoserine + NAD+ <=> L-Aspartate 4-semialdehyde + NADH + H+ (R01773, EC 1.1.1.3). Catalysed by homoserine dehydrogenase: CENSYa_0263. Alternatively: L-Homoserine + NADP+ <=> L-Aspartate 4-semialdehyde + NADPH + H+ (R01775, EC 1.1.1.3). Catalysed by homoserine dehydrogenase: CENSYa_0263.
Step 4: L-Homoserine <=> O-Phospho-L-homoserine. ATP + L-Homoserine <=> ADP + O-Phospho-L-homoserine (R01771, EC 2.7.1.39). Catalysed by homoserine kinase: CENSYa_1896.
Step 5: O-Phospho-L-homoserine <=> L-Threonine. O-Phospho-L-homoserine + H2O <=> L-Threonine + Orthophosphate (R01466, EC 4.2.3.1). Catalysed by threonine synthase: CENSYa_0532, CENSYa_2045.

F420 biosynthesis, archaea (module M00378, complete in this genome):
Step 1: 5-Amino-6-(1-D-ribitylamino)uracil <=> 5-Amino-5-(4-hydroxybenzyl)-6-(D-ribitylimino)-5,6-dihydrouracil. 5-Amino-6-(1-D-ribitylamino)uracil + L-Tyrosine + S-Adenosyl-L-methionine <=> 5-Amino-5-(4-hydroxybenzyl)-6-(D-ribitylimino)-5,6-dihydrouracil + Iminoglycine + L-Methionine + 5'-Deoxyadenosine (R12161, EC 2.5.1.147). Catalysed by 5-amino-6-(D-ribitylamino)uracil---L-tyrosine 4-hydroxyphenyl transferase: CENSYa_1240.
Step 2: 5-Amino-5-(4-hydroxybenzyl)-6-(D-ribitylimino)-5,6-dihydrouracil <=> 7,8-Didemethyl-8-hydroxy-5-deazariboflavin. 5-Amino-5-(4-hydroxybenzyl)-6-(D-ribitylimino)-5,6-dihydrouracil + S-Adenosyl-L-methionine <=> 7,8-Didemethyl-8-hydroxy-5-deazariboflavin + Ammonia + L-Methionine + 5'-Deoxyadenosine (R12162, EC 4.3.1.32). Catalysed by 7,8-didemethyl-8-hydroxy-5-deazariboflavin synthase: CENSYa_1239.
Step 3: New starting compound: (2S)-2-Phospholactate <=> (2S)-Lactyl-2-diphospho-5'-guanosine. (2S)-2-Phospholactate + GTP <=> (2S)-Lactyl-2-diphospho-5'-guanosine + Diphosphate (R09397, EC 2.7.7.68). Catalysed by 2-phospho-L-lactate/phosphoenolpyruvate guanylyltransferase: CENSYa_1216.
Step 4: (2S)-Lactyl-2-diphospho-5'-guanosine + 7,8-Didemethyl-8-hydroxy-5-deazariboflavin <=> Coenzyme F420-0. 7,8-Didemethyl-8-hydroxy-5-deazariboflavin + (2S)-Lactyl-2-diphospho-5'-guanosine <=> Coenzyme F420-0 + GMP (R09398, EC 2.7.8.28). Catalysed by LPPG:FO 2-phospho-L-lactate transferase: CENSYa_1217.
Step 5: Coenzyme F420-0 <=> Coenzyme F420-1. Coenzyme F420-0 + GTP + L-Glutamate <=> Coenzyme F420-1 + GDP + Orthophosphate (R09399, EC 6.3.2.31). Catalysed by coenzyme F420-0:L-glutamate ligase / coenzyme F420-1:gamma-L-glutamate ligase: CENSYa_0366.
Step 6: Coenzyme F420-1 <=> Coenzyme F420. Coenzyme F420-1 + GTP + L-Glutamate <=> Coenzyme F420 + GDP + Orthophosphate (R09400, EC 6.3.2.34). Catalysed by coenzyme F420-0:L-glutamate ligase / coenzyme F420-1:gamma-L-glutamate ligase: CENSYa_0366.

Lysine biosynthesis, mediated by LysW, 2-aminoadipate => lysine (module M00031, complete in this genome):
Step 1: L-2-Aminoadipate <=> LysW-gamma-L-alpha-aminoadipate. L-2-Aminoadipate + alpha-Aminoadipate carrier protein LysW + ATP <=> LysW-gamma-L-alpha-aminoadipate + ADP + Orthophosphate (R09775, EC 6.3.2.43). Catalysed by [lysine-biosynthesis-protein LysW]---L-2-aminoadipate ligase: CENSYa_0124, CENSYa_0927.
Step 2: LysW-gamma-L-alpha-aminoadipate <=> LysW-gamma-L-alpha-aminoadipyl 6-phosphate. LysW-gamma-L-alpha-aminoadipate + ATP <=> LysW-gamma-L-alpha-aminoadipyl 6-phosphate + ADP (R09776, EC 2.7.2.17). Catalysed by [amino group carrier protein]-L-2-aminoadipate/L-glutamate 6-kinase: CENSYa_1204.
Step 3: LysW-gamma-L-alpha-aminoadipyl 6-phosphate <=> LysW-gamma-L-alpha-aminoadipate 6-semialdehyde. LysW-gamma-L-alpha-aminoadipyl 6-phosphate + NADPH + H+ <=> LysW-gamma-L-alpha-aminoadipate 6-semialdehyde + NADP+ + Orthophosphate (R09777, EC 1.2.1.103). Catalysed by [amino group carrier protein]-6-phospho-L-2-aminoadipate/5-phospho-L-glutamate reductase: CENSYa_1203.
Step 4: LysW-gamma-L-alpha-aminoadipate 6-semialdehyde <=> LysW-gamma-L-lysine. LysW-gamma-L-alpha-aminoadipate 6-semialdehyde + L-Glutamate <=> LysW-gamma-L-lysine + 2-Oxoglutarate (R09778, EC 2.6.1.118). Catalysed by [amino-group carrier protein]-gamma-(L-lysyl/L-ornithyl)-L-glutamate aminotransferase: CENSYa_1205.
Step 5: LysW-gamma-L-lysine <=> L-Lysine. LysW-gamma-L-lysine + H2O <=> L-Lysine + alpha-Aminoadipate carrier protein LysW (R09779, EC 3.5.1.130). Catalysed by [amino group carrier protein]-lysine/ornithine hydrolase: CENSYa_0125.

Pyrimidine ribonucleotide biosynthesis, UMP => UDP/UTP,CDP/CTP (module M00052, complete in this genome):
Step 1: UMP <=> UDP. ATP + UMP <=> ADP + UDP (R00158, EC 2.7.4.22). Catalysed by uridylate kinase: CENSYa_1531.
Step 2: UDP <=> UTP. ATP + UDP <=> ADP + UTP (R00156, EC 2.7.4.6). Catalysed by nucleoside-diphosphate kinase: CENSYa_0296.
Step 3: UTP <=> CTP. ATP + UTP + Ammonia <=> ADP + Orthophosphate + CTP (R00571, EC 6.3.4.2). Catalysed by CTP synthase: CENSYa_1274. Alternatively: ATP + UTP + L-Glutamine + H2O <=> ADP + Orthophosphate + CTP + L-Glutamate (R00573, EC 6.3.4.2). Catalysed by CTP synthase: CENSYa_1274.
Step 4: CTP <=> CDP. ATP + CDP <=> ADP + CTP (R00570, EC 2.7.4.6). Catalysed by nucleoside-diphosphate kinase: CENSYa_0296.

Citrate cycle, first carbon oxidation, oxaloacetate => 2-oxoglutarate (module M00010, complete in this genome):
Step 1: Oxaloacetate + Acetyl-CoA <=> Citrate. Citrate + CoA <=> Acetyl-CoA + H2O + Oxaloacetate (R00351, EC 2.3.3.1). Catalysed by citrate synthase: CENSYa_0802.
Step 2: Citrate <=> Isocitrate. Citrate <=> cis-Aconitate + H2O (R01325, EC 4.2.1.3). Catalysed by aconitate hydratase: CENSYa_0071. Then: Isocitrate <=> cis-Aconitate + H2O (R01900, EC 4.2.1.3). Catalysed by aconitate hydratase: CENSYa_0071. Alternatively: Citrate <=> Isocitrate (R01324, EC 4.2.1.3). Catalysed by aconitate hydratase: CENSYa_0071.
Step 3: Isocitrate <=> 2-Oxoglutarate. Isocitrate + NAD+ <=> 2-Oxoglutarate + CO2 + NADH + H+ (R00709, EC 1.1.1.41). Catalysed by isocitrate dehydrogenase (NAD+): CENSYa_0471.

Thiamine biosynthesis, archaea, AIR (+ NAD+) => TMP/TPP (module M00896, complete in this genome):
Step 1: Glycine + NAD+ <=> ADP-5-ethyl-4-methylthiazole-2-carboxylate. NAD+ + Glycine + Hydrogen sulfide <=> Nicotinamide + ADP-5-ethyl-4-methylthiazole-2-carboxylate + 3 H2O (R12026, EC 2.4.2.59). Catalysed by sulfide-dependent adenosine diphosphate thiazole synthase: CENSYa_0361.
Step 2: ADP-5-ethyl-4-methylthiazole-2-carboxylate <=> 2-(2-Carboxy-4-methylthiazol-5-yl)ethyl phosphate. Reaction R10711. No gene is listed for this step.
Step 3: New starting compound: Aminoimidazole ribotide <=> 4-Amino-2-methyl-5-(phosphooxymethyl)pyrimidine. Aminoimidazole ribotide + S-Adenosyl-L-methionine <=> 4-Amino-2-methyl-5-(phosphooxymethyl)pyrimidine + 5'-Deoxyadenosine + L-Methionine + Formate + CO (R03472, EC 4.1.99.17). Catalysed by phosphomethylpyrimidine synthase: CENSYa_0216.
Step 4: 4-Amino-2-methyl-5-(phosphooxymethyl)pyrimidine <=> 4-Amino-5-hydroxymethyl-2-methylpyrimidine diphosphate. ATP + 4-Amino-2-methyl-5-(phosphooxymethyl)pyrimidine <=> ADP + 4-Amino-5-hydroxymethyl-2-methylpyrimidine diphosphate (R04509, EC 2.7.4.7). Catalysed by hydroxymethylpyrimidine kinase / phosphomethylpyrimidine kinase / thiamine-phosphate diphosphorylase: CENSYa_0221.
Step 5: 4-Amino-5-hydroxymethyl-2-methylpyrimidine diphosphate + 2-(2-Carboxy-4-methylthiazol-5-yl)ethyl phosphate <=> Thiamin monophosphate. 4-Amino-5-hydroxymethyl-2-methylpyrimidine diphosphate + 2-(2-Carboxy-4-methylthiazol-5-yl)ethyl phosphate <=> Thiamin monophosphate + Diphosphate + CO2 (R10712, EC 2.5.1.3). Catalysed by hydroxymethylpyrimidine kinase / phosphomethylpyrimidine kinase / thiamine-phosphate diphosphorylase: CENSYa_0221.
Step 6: Thiamin monophosphate <=> Thiamin diphosphate. ATP + Thiamin monophosphate <=> ADP + Thiamin diphosphate (R00617, EC 2.7.4.16). Catalysed by thiamine-monophosphate kinase: CENSYa_1077.

Adenine ribonucleotide biosynthesis, IMP => ADP,ATP (module M00049, complete in this genome):
Step 1: IMP <=> N6-(1,2-Dicarboxyethyl)-AMP. GTP + IMP + L-Aspartate <=> GDP + Orthophosphate + N6-(1,2-Dicarboxyethyl)-AMP (R01135, EC 6.3.4.4). Catalysed by adenylosuccinate synthase: CENSYa_1463.
Step 2: N6-(1,2-Dicarboxyethyl)-AMP <=> AMP. N6-(1,2-Dicarboxyethyl)-AMP <=> Fumarate + AMP (R01083, EC 4.3.2.2). Catalysed by adenylosuccinate lyase: CENSYa_1069.
Step 3: AMP <=> ADP. ATP + AMP <=> 2 ADP (R00127, EC 2.7.4.3). Catalysed by adenylate kinase: CENSYa_0324; adenylate kinase: CENSYa_1645.
Step 4: ADP <=> ATP. ATP + NDP <=> ADP + Nucleoside triphosphate (R00331, EC 2.7.4.6). Catalysed by nucleoside-diphosphate kinase: CENSYa_0296.

Assimilatory sulfate reduction, sulfate => H2S (module M00176, complete in this genome):
Step 1: Sulfate <=> Adenylyl sulfate. ATP + Sulfate <=> Diphosphate + Adenylyl sulfate (R00529, EC 2.7.7.4). Catalysed by sulfate adenylyltransferase: CENSYa_1904.
Step 2: Adenylyl sulfate <=> 3'-Phosphoadenylyl sulfate. ATP + Adenylyl sulfate <=> ADP + 3'-Phosphoadenylyl sulfate (R00509, EC 2.7.1.25). Catalysed by adenylylsulfate kinase: CENSYa_1880.
Step 3: 3'-Phosphoadenylyl sulfate <=> Sulfite. Thioredoxin + 3'-Phosphoadenylyl sulfate <=> Thioredoxin disulfide + Sulfite + Adenosine 3',5'-bisphosphate (R02021, EC 1.8.4.8). Catalysed by phosphoadenosine phosphosulfate reductase: CENSYa_1903.
Step 4: Sulfite <=> Hydrogen sulfide. Hydrogen sulfide + 6 Oxidized ferredoxin + 3 H2O <=> Sulfite + 6 Reduced ferredoxin + 6 H+ (R00859, EC 1.8.7.1). Catalysed by sulfite reductase (ferredoxin): CENSYa_0358.

Leucine biosynthesis, 2-oxoisovalerate => 2-oxoisocaproate (module M00432, complete in this genome):
Step 1: 3-Methyl-2-oxobutanoic acid + Acetyl-CoA <=> alpha-Isopropylmalate. alpha-Isopropylmalate + CoA <=> Acetyl-CoA + 3-Methyl-2-oxobutanoic acid + H2O (R01213, EC 2.3.3.13). Catalysed by 2-isopropylmalate synthase: CENSYa_0613.
Step 2: alpha-Isopropylmalate => (2R,3S)-3-Isopropylmalate. alpha-Isopropylmalate <=> 2-Isopropylmaleate + H2O (R03968, EC 4.2.1.33). Catalysed by 3-isopropylmalate/(R)-2-methylmalate dehydratase large subunit: CENSYa_1484, CENSYa_1486; 3-isopropylmalate/(R)-2-methylmalate dehydratase small subunit: CENSYa_1485, CENSYa_1487. Then: (2R,3S)-3-Isopropylmalate <=> 2-Isopropylmaleate + H2O (R04001, EC 4.2.1.33). Catalysed by 3-isopropylmalate/(R)-2-methylmalate dehydratase large subunit: CENSYa_1484, CENSYa_1486; 3-isopropylmalate/(R)-2-methylmalate dehydratase small subunit: CENSYa_1485, CENSYa_1487.
Step 3: (2R,3S)-3-Isopropylmalate <=> 4-Methyl-2-oxopentanoate. (2R,3S)-3-Isopropylmalate + NAD+ <=> (2S)-2-Isopropyl-3-oxosuccinate + NADH + H+ (R04426, EC 1.1.1.85). Catalysed by 3-isopropylmalate dehydrogenase: CENSYa_0612. Then: 4-Methyl-2-oxopentanoate + CO2 <=> (2S)-2-Isopropyl-3-oxosuccinate (R01652). Non-enzymatic.

C10-C20 isoprenoid biosynthesis, bacteria (module M00364, complete in this genome):
Step 1: Dimethylallyl diphosphate + Isopentenyl diphosphate <=> Geranyl diphosphate. Dimethylallyl diphosphate + Isopentenyl diphosphate <=> Diphosphate + Geranyl diphosphate (R01658, EC 2.5.1.1). Catalysed by geranylgeranyl diphosphate synthase, type I: CENSYa_1617.
Step 2: Geranyl diphosphate + Isopentenyl diphosphate <=> trans,trans-Farnesyl diphosphate. Geranyl diphosphate + Isopentenyl diphosphate <=> Diphosphate + trans,trans-Farnesyl diphosphate (R02003, EC 2.5.1.10). Catalysed by geranylgeranyl diphosphate synthase, type I: CENSYa_1617.
Step 3: trans,trans-Farnesyl diphosphate + Isopentenyl diphosphate <=> Geranylgeranyl diphosphate. trans,trans-Farnesyl diphosphate + Isopentenyl diphosphate <=> Diphosphate + Geranylgeranyl diphosphate (R02061, EC 2.5.1.29). Catalysed by geranylgeranyl diphosphate synthase, type I: CENSYa_1617.

Arginine biosynthesis, ornithine => arginine (module M00844, complete in this genome):
Step 1: Carbamoyl phosphate + L-Ornithine <=> L-Citrulline. Carbamoyl phosphate + L-Ornithine <=> Orthophosphate + L-Citrulline (R01398, EC 2.1.3.3). Catalysed by ornithine carbamoyltransferase: CENSYa_0330.
Step 2: L-Citrulline + L-Aspartate <=> N-(L-Arginino)succinate. ATP + L-Citrulline + L-Aspartate <=> AMP + Diphosphate + N-(L-Arginino)succinate (R01954, EC 6.3.4.5). Catalysed by argininosuccinate synthase: CENSYa_0928.
Step 3: N-(L-Arginino)succinate <=> L-Arginine + Fumarate. N-(L-Arginino)succinate <=> Fumarate + L-Arginine (R01086, EC 4.3.2.1). Catalysed by argininosuccinate lyase: CENSYa_1700.

GDP-Man biosynthesis, Fru-6P => GDP-Man (module M01000, complete in this genome):
Step 1: D-Fructose 6-phosphate <=> D-Mannose 6-phosphate. D-Mannose 6-phosphate <=> D-Fructose 6-phosphate (R00772, EC 5.3.1.8). Catalysed by glucose/mannose-6-phosphate isomerase: CENSYa_0590.
Step 2: D-Mannose 6-phosphate <=> D-Mannose 1-phosphate (R01818, EC 5.4.2.8). Catalysed by phosphomannomutase / phosphoglucomutase: CENSYa_0292.
Step 3: D-Mannose 1-phosphate <=> GDP-mannose. GTP + D-Mannose 1-phosphate <=> Diphosphate + GDP-mannose (R00885, EC 2.7.7.13). Catalysed by mannose-1-phosphate guanylyltransferase: CENSYa_0435, CENSYa_0853, CENSYa_1488.

Cobalamin biosynthesis, anaerobic, uroporphyrinogen III => sirohydrochlorin => cobyrinate a,c-diamide (module M00924, partly present):
Step 1: Uroporphyrinogen III <=> Precorrin 2. 2 S-Adenosyl-L-methionine + Uroporphyrinogen III <=> 2 S-Adenosyl-L-homocysteine + Precorrin 2 (R03194, EC 2.1.1.107). Catalysed by uroporphyrin-III C-methyltransferase: CENSYa_1355.
Step 2: Precorrin 2 <=> Sirohydrochlorin. Precorrin 2 + NAD+ <=> Sirohydrochlorin + NADH + H+ (R03947, EC 1.3.1.76). Catalysed by precorrin-2 dehydrogenase: CENSYa_1404.
Step 3: Sirohydrochlorin <=> Cobalt-sirohydrochlorin. Sirohydrochlorin + Cobalt ion <=> Cobalt-sirohydrochlorin + 2 H+ (R05807, EC 4.99.1.3). Catalysed by sirohydrochlorin cobaltochelatase: CENSYa_1942.
Step 4: Cobalt-sirohydrochlorin <=> Cobalt-factor III. Cobalt-sirohydrochlorin + S-Adenosyl-L-methionine <=> Cobalt-factor III + S-Adenosyl-L-homocysteine (R05808, EC 2.1.1.151). Catalysed by precorrin-2/cobalt-factor-2 C20-methyltransferase: CENSYa_1917.
Step 5: Cobalt-factor III <=> Cobalt-precorrin 4. S-Adenosyl-L-methionine + Cobalt-factor III + Reduced acceptor <=> S-Adenosyl-L-homocysteine + Cobalt-precorrin 4 + Acceptor (R11580, EC 2.1.1.272). Catalysed by precorrin-3B C17-methyltransferase / cobalt-factor III methyltransferase: CENSYa_1427.
Step 6: Cobalt-precorrin 4 <=> Cobalt-precorrin 5A. Cobalt-precorrin 4 + S-Adenosyl-L-methionine <=> Cobalt-precorrin 5A + S-Adenosyl-L-homocysteine (R05810, EC 2.1.1.271). Catalysed by precorrin-4/cobalt-precorrin-4 C11-methyltransferase: CENSYa_1916.
Step 7: Cobalt-precorrin 5A <=> Cobalt-precorrin 5B. Cobalt-precorrin 5A + H2O <=> Cobalt-precorrin 5B + Acetaldehyde (R07772, EC 3.7.1.12). Catalysed by cobalt-precorrin 5A hydrolase: CENSYa_1941.
Step 8: Cobalt-precorrin 5B <=> Cobalt-precorrin 6. Cobalt-precorrin 5B + S-Adenosyl-L-methionine <=> Cobalt-precorrin 6 + S-Adenosyl-L-homocysteine (R07773, EC 2.1.1.195). Catalysed by cobalt-precorrin-5B (C1)-methyltransferase: CENSYa_1940.
Step 9: Cobalt-precorrin 6 <=> Cobalt-dihydro-precorrin 6. Reaction R05812. No gene is listed for this step.
Step 10: Cobalt-dihydro-precorrin 6 <=> Cobalt-precorrin 7. Cobalt-dihydro-precorrin 6 + S-Adenosyl-L-methionine <=> Cobalt-precorrin 7 + S-Adenosyl-L-homocysteine + CO2 (R07774, EC 2.1.1.196). Catalysed by cobalt-precorrin-6B (C15)-methyltransferase: CENSYa_1918.
Step 11: Cobalt-precorrin 7 <=> Cobalt-precorrin 8. Cobalt-precorrin 7 + S-Adenosyl-L-methionine <=> Cobalt-precorrin 8 + S-Adenosyl-L-homocysteine (R07775, EC 2.1.1.289). Catalysed by cobalt-precorrin-7 (C5)-methyltransferase: CENSYa_1842.
Step 12: Cobalt-precorrin 8 <=> Cobyrinate (R05814, EC 5.4.99.60). Catalysed by precorrin-8X/cobalt-precorrin-8 methylmutase: CENSYa_1943.
Step 13: Cobyrinate <=> Cob(II)yrinate a,c diamide. Cobyrinate + 2 L-Glutamine + 2 ATP + 2 H2O <=> Cob(II)yrinate a,c diamide + 2 L-Glutamate + 2 ADP + 2 Orthophosphate (R05815, EC 6.3.5.11). Catalysed by cobyrinic acid a,c-diamide synthase: CENSYa_1944.

De novo purine biosynthesis, PRPP + glutamine => IMP (module M00048, partly present):
Step 1: 5-Phospho-alpha-D-ribose 1-diphosphate + L-Glutamine <=> 5-Phosphoribosylamine. 5-Phosphoribosylamine + Diphosphate + L-Glutamate <=> L-Glutamine + 5-Phospho-alpha-D-ribose 1-diphosphate + H2O (R01072, EC 2.4.2.14). Catalysed by amidophosphoribosyltransferase: CENSYa_1910.
Step 2: 5-Phosphoribosylamine <=> 5'-Phosphoribosylglycinamide. ATP + 5-Phosphoribosylamine + Glycine <=> ADP + Orthophosphate + 5'-Phosphoribosylglycinamide (R04144, EC 6.3.4.13). Catalysed by phosphoribosylamine---glycine ligase: CENSYa_0113.
Step 3: 5'-Phosphoribosylglycinamide <=> 5'-Phosphoribosyl-N-formylglycinamide. 10-Formyltetrahydrofolate + 5'-Phosphoribosylglycinamide <=> Tetrahydrofolate + 5'-Phosphoribosyl-N-formylglycinamide (R04325, EC 2.1.2.2). Catalysed by phosphoribosylglycinamide formyltransferase 1: CENSYa_0117.
Step 4: 5'-Phosphoribosyl-N-formylglycinamide <=> 2-(Formamido)-N1-(5'-phosphoribosyl)acetamidine. ATP + 5'-Phosphoribosyl-N-formylglycinamide + L-Glutamine + H2O <=> ADP + Orthophosphate + 2-(Formamido)-N1-(5'-phosphoribosyl)acetamidine + L-Glutamate (R04463, EC 6.3.5.3). Catalysed by phosphoribosylformylglycinamidine synthase subunit PurS: CENSYa_0353; phosphoribosylformylglycinamidine synthase subunit PurQ / glutaminase: CENSYa_1912; phosphoribosylformylglycinamidine synthase subunit PurL: CENSYa_1911.
Step 5: 2-(Formamido)-N1-(5'-phosphoribosyl)acetamidine <=> Aminoimidazole ribotide. ATP + 2-(Formamido)-N1-(5'-phosphoribosyl)acetamidine <=> ADP + Orthophosphate + Aminoimidazole ribotide (R04208, EC 6.3.3.1). Catalysed by phosphoribosylformylglycinamidine cyclo-ligase: CENSYa_1151.
Step 6: Aminoimidazole ribotide <=> 5-Carboxyamino-1-(5-phospho-D-ribosyl)imidazole. ATP + Aminoimidazole ribotide + HCO3- <=> ADP + Orthophosphate + 5-Carboxyamino-1-(5-phospho-D-ribosyl)imidazole (R07404, EC 6.3.4.18). Catalysed by 5-(carboxyamino)imidazole ribonucleotide synthase: CENSYa_0847.
Step 7: 5-Carboxyamino-1-(5-phospho-D-ribosyl)imidazole <=> 1-(5-Phospho-D-ribosyl)-5-amino-4-imidazolecarboxylate (R07405, EC 5.4.99.18). Catalysed by 5-(carboxyamino)imidazole ribonucleotide mutase: CENSYa_1141.
Step 8: 1-(5-Phospho-D-ribosyl)-5-amino-4-imidazolecarboxylate <=> 1-(5'-Phosphoribosyl)-5-amino-4-(N-succinocarboxamide)-imidazole. ATP + 1-(5-Phospho-D-ribosyl)-5-amino-4-imidazolecarboxylate + L-Aspartate <=> ADP + Orthophosphate + 1-(5'-Phosphoribosyl)-5-amino-4-(N-succinocarboxamide)-imidazole (R04591, EC 6.3.2.6). Catalysed by phosphoribosylaminoimidazole-succinocarboxamide synthase: CENSYa_0887.
Step 9: 1-(5'-Phosphoribosyl)-5-amino-4-(N-succinocarboxamide)-imidazole <=> 1-(5'-Phosphoribosyl)-5-amino-4-imidazolecarboxamide. 1-(5'-Phosphoribosyl)-5-amino-4-(N-succinocarboxamide)-imidazole <=> Fumarate + 1-(5'-Phosphoribosyl)-5-amino-4-imidazolecarboxamide (R04559, EC 4.3.2.2). Catalysed by adenylosuccinate lyase: CENSYa_1069.
Step 10: 1-(5'-Phosphoribosyl)-5-amino-4-imidazolecarboxamide <=> 1-(5'-Phosphoribosyl)-5-formamido-4-imidazolecarboxamide. Formate + ATP + 1-(5'-Phosphoribosyl)-5-amino-4-imidazolecarboxamide <=> ADP + Orthophosphate + 1-(5'-Phosphoribosyl)-5-formamido-4-imidazolecarboxamide (R06975, EC 6.3.4.23). Catalysed by 5-formaminoimidazole-4-carboxamide-1-(beta)-D-ribofuranosyl 5'-monophosphate synthetase: CENSYa_0242, CENSYa_0907.
Step 11: 1-(5'-Phosphoribosyl)-5-formamido-4-imidazolecarboxamide <=> IMP. Reaction R01127. No gene is listed for this step.

Reductive pentose phosphate cycle (Calvin cycle) (module M00165, partly present):
Step 1: CO2 + D-Ribulose 1,5-bisphosphate <=> 3-Phospho-D-glycerate. Reaction R00024. No gene is listed for this step.
Step 2: 3-Phospho-D-glycerate <=> 3-Phospho-D-glyceroyl phosphate. Reaction R01512 (CENSYa_1347), as in step 4 of module M00003.
Step 3: 3-Phospho-D-glyceroyl phosphate <=> D-Glyceraldehyde 3-phosphate. Reaction R01061 (CENSYa_0972), as in step 5 of module M00003. Alternatively: Reaction R01063 (CENSYa_0972), as in step 5 of module M00003.
Step 4: D-Glyceraldehyde 3-phosphate <=> Glycerone phosphate. Reaction R01015 (CENSYa_1177), as in step 6 of module M00003.
Step 5: D-Glyceraldehyde 3-phosphate + Glycerone phosphate <=> D-Fructose 1,6-bisphosphate. Reaction R01068 (CENSYa_0564, CENSYa_0200), as in step 7 of module M00003.
Step 6: D-Fructose 1,6-bisphosphate <=> D-Fructose 6-phosphate. Reaction R00762 (CENSYa_0564), as in step 8 of module M00003.
Step 7: D-Fructose 6-phosphate + D-Glyceraldehyde 3-phosphate <=> D-Erythrose 4-phosphate + D-Xylulose 5-phosphate (R01067, EC 2.2.1.1). Catalysed by transketolase: CENSYa_0086, CENSYa_0087.
Step 8: D-Erythrose 4-phosphate + Glycerone phosphate <=> Sedoheptulose 1,7-bisphosphate. Reaction R01829. No gene is listed for this step.
Step 9: From the product of step 7: D-Erythrose 4-phosphate + D-Fructose 6-phosphate <=> Sedoheptulose 7-phosphate + D-Glyceraldehyde 3-phosphate. Sedoheptulose 7-phosphate + D-Glyceraldehyde 3-phosphate <=> D-Erythrose 4-phosphate + D-Fructose 6-phosphate (R08575, EC 2.2.1.2). Catalysed by transaldolase: CENSYa_0088.
Step 10: From the product of step 8: Sedoheptulose 1,7-bisphosphate <=> Sedoheptulose 7-phosphate. Reaction R01845. No gene is listed for this step.
Step 11: Sedoheptulose 7-phosphate + D-Glyceraldehyde 3-phosphate <=> D-Ribose 5-phosphate + D-Xylulose 5-phosphate (R01641, EC 2.2.1.1). Catalysed by transketolase: CENSYa_0086, CENSYa_0087.
Step 12: D-Ribose 5-phosphate <=> D-Ribulose 5-phosphate (R01056, EC 5.3.1.6). Catalysed by ribose 5-phosphate isomerase A: CENSYa_0034.
Step 13: From the product of step 11: D-Xylulose 5-phosphate <=> D-Ribulose 5-phosphate. Reaction R01529. No gene is listed for this step.
Step 14: D-Ribulose 5-phosphate <=> D-Ribulose 1,5-bisphosphate. Reaction R01523. No gene is listed for this step.
